One subsystem of AGORA2 Salmonella enterica subsp enterica serovar Newport str CVM 21538, a genome-scale metabolic model of Salmonella enterica subsp enterica serovar Newport str CVM 21538, version 2.01: 12 reactions and 19 genes.

1. Alanine Racemase, EC 5.1.1.1
   L-alanine <=> D-alanine  (cytosol)
   Genes: 796731.3.1896.peg or 796731.3.3573.peg

2. D-alanine--D-alanine ligase (EC 6.3.2.4)
   2 D-alanine + ATP => ADP + D-Alanyl-D-alanine + proton + hydrogenphosphate  (cytosol)

3. D-Amino acid dehydrogenase, EC 1.4.99.1
   D-alanine + Flavin adenine dinucleotide oxidized + Water => Flavin adenine dinucleotide reduced + Ammonium + Pyruvate  (cytosol)
   Genes: SEEN538_RS10445

4. N-Acetyl-L-Aspartate Amidohydrolase, EC 3.5.1.15
   N-acetyl-L-aspartate(2-) + Water => Acetate + L-aspartate  (cytosol)
   Genes: SEEN538_RS13200 or WP_000026689.1

5. Argininosuccinate Synthase, EC 6.3.4.5
   L-aspartate + ATP + L-citrulline => AMP + N(omega)-(L-Arginino)succinate + proton + Diphosphate  (cytosol)
   Genes: 796731.3.4073_23.peg

6. Argininosuccinate Lyase, EC 4.3.2.1
   N(omega)-(L-Arginino)succinate <=> L-arginine + Fumarate  (cytosol)
   Genes: 796731.3.2728_25.peg or 796731.3.4540_26.peg

7. Asparagine Synthase (Glutamine-Hydrolysing), EC 6.3.5.4
   L-aspartate + ATP + L-glutamine + Water => AMP + L-asparagine + L-glutamate + proton + Diphosphate  (cytosol)
   Genes: 796731.3.4827_11.peg

8. L Aspartate ammonia ligase ADP forming
   L-aspartate + ATP + Ammonium <=> ADP + L-asparagine + proton + hydrogenphosphate  (cytosol)
   Genes: SEEN538_RS03385

9. L-Asparagine Amidohydrolase / Cyanoamino Acid Metabolism / Nitrogen Metabolism Ec:3.5.1.1 Ec:3.5.1.38
   L-asparagine + Water => L-aspartate + Ammonium  (cytosol)
   Genes: 796731.3.2663_16.peg or 796731.3.3426_15.peg or 796731.3.3885_15.peg

10. asparagine synthetase, EC 6.3.1.1
   L-aspartate + ATP + Ammonium => AMP + L-asparagine + proton + Diphosphate  (cytosol)
   Genes: 796731.3.12.peg

11. L-aspartase, EC 4.3.1.1
   L-aspartate => Fumarate + Ammonium  (cytosol)
   Genes: SEEN538_RS21635 or WP_000069440.1

12. Aspartate Transaminase, EC 2.6.1.1
   2-Oxoglutarate + L-aspartate <=> L-glutamate + Oxaloacetate  (cytosol)
   Genes: 796731.3.1738.peg or 796731.3.3098.peg or 796731.3.406.peg

Subsystem: Alanine and aspartate metabolism